One subsystem of AGORA2 Obesumbacterium proteus ATCC 12841, a genome-scale metabolic model of Obesumbacterium proteus ATCC 12841, version 2.01: 4 reactions and 7 genes.
Reactions are grouped by the subsystem they have in other AGORA2 strains.

reaction | equation | compartment | EC | gene rule | PMID
Carnityl-CoA dehydratse | L-Carnitinyl-CoA <=> crotonobetainyl-CoA + Water | cytoplasm | 4.2.1.149 | M993_RS04745 | -
Malonate decarboxylase | Malonate + proton => Acetate + Carbon dioxide | cytoplasm | 4.1.1.89 | M993_RS20570 and M993_RS20580 and M993_RS20560 and unknown gene and M993_RS20575 and unknown genes | -
NADPH protein-disulfide oxidoreductase | Nicotinamide adenine dinucleotide phosphate + Protein dithiol <=> proton + Nicotinamide adenine dinucleotide phosphate - reduced + Protein disulfide | cytoplasm | - | M993_RS10490 | -
Peptide-methionine thioredoxin-disulfide S-oxidoreductase | Water + Peptide-L-methionine + Oxidized thioredoxin <=> Peptide-L-methionine (R)-S-oxide + Reduced thioredoxin | cytoplasm | - | M993_RS00885 | -

Genes: M993_RS04745, M993_RS20570, M993_RS20580, M993_RS20560, M993_RS20575, M993_RS10490, M993_RS00885

Subsystem: Others